Lactobacillus brevis strain Q (Tjmoutinho/Lactobacillus): Vitamin B6 metabolism
Organism: Levilactobacillus brevis
5 reactions and 2 genes.
The model file names no subsystems; reactions are grouped by the subsystem or pathway that their identifiers have in BiGG, VMH, KEGG or MetaCyc, so a group may be only a fragment of its pathway.

- H2O + NAD + D-Erythrose4-phosphate → NADH + 2 H+ + 4-Phosphoerythronate in the cytosol. D-erythrose 4-phosphate:NAD+ oxidoreductase (EC 1.2.1.72), encoded by 1580_._134_._peg_._2529.
- ATP + Pyridoxal ⇌ ADP + Pyridoxal phosphate + H+ in the cytosol. ATP:pyridoxal 5'-phosphotransferase (EC 2.7.1.35), encoded by 1580_._134_._peg_._941.
- ATP + Pyridoxol ⇌ ADP + H+ + Pyridoxine phosphate in the cytosol. ATP:pyridoxine 5'-phosphotransferase (EC 2.7.1.-, 2.7.1.35), encoded by 1580_._134_._peg_._941.
- ATP + PM ⇌ ADP + H+ + Pyridoxamine phosphate in the cytosol. ATP:pyridoxal 5'-phosphotransferase (EC 2.7.1.35), encoded by 1580_._134_._peg_._941.
- L-Glutamine + Glyceraldehyde3-phosphate + D-Ribulose5-phosphate → 3 H2O + Phosphate + Pyridoxal phosphate + L-Glutamate + H+ in the cytosol. Pyridoxal 5-phosphate synthase, no gene assigned.